One subsystem of Lactobacillus harbinensis DSM 16991 (Tjmoutinho/Lactobacillus), a genome-scale metabolic model of Schleiferilactobacillus harbinensis DSM 16991: 17 reactions and 18 genes.
The model file names no subsystems; reactions are grouped by the subsystem or pathway that their identifiers have in BiGG, VMH, KEGG or MetaCyc, so a group may be only a fragment of its pathway.

reaction | equation | compartment | EC | gene rule | PMID
ATP:L-arabinose 1-phosphotransferase | ATP + L-Arabinose <-> ADP + H+ + beta-L-Arabinose 1-phosphate | cytosol | 2.7.1.46 | 1122147_._3_._peg_._2842 | -
CDP-3,6-dideoxy-D-glucose 2-epimerase | CDPparatose <-> CDPtyvelose | cytosol | 5.1.3.10 | 1122147_._3_._peg_._2941 | -
N-Acetyl-D-glucosamine 1-phosphate 1,6-phosphomutase | N-Acetyl-D-glucosamine 6-phosphate <-> N-Acetyl-D-glucosamine1-phosphate | cytosol | 5.4.2.3 | 1122147_._3_._peg_._2599 | -
UTP:N-acetyl-alpha-D-glucosamine-1-phosphate uridylyltransferase | UTP + N-Acetyl-D-glucosamine1-phosphate <-> PPi + UDP-N-acetylglucosamine | cytosol | 2.7.7.23 | (1122147_._3_._peg_._1803 and 1122147_._3_._peg_._1803) or 1122147_._3_._peg_._444 | -
UDP-N-acetyl-D-glucosamine 2-epimerase | H2O + UDP-N-acetylglucosamine -> UDP + N-Acetyl-D-mannosamine | cytosol | 3.2.1.183, 5.1.3.14 | 1122147_._3_._peg_._2941 | -
ATP:N-acyl-D-mannosamine 6-phosphotransferase | ATP + N-Acetyl-D-mannosamine <-> ADP + H+ + N-Acetylmannosamine 6-phosphate | cytosol | 2.7.1.60 | 1122147_._3_._peg_._1342 or 1122147_._3_._peg_._519 or 1122147_._3_._peg_._911 | -
N-Acetyl-D-glucosamine 6-phosphate 2-epimerase | N-Acetyl-D-glucosamine 6-phosphate <-> N-Acetylmannosamine 6-phosphate | cytosol | 5.1.3.9 | 1122147_._3_._peg_._1343 | -
UDP-N-acetyl-D-glucosamine 4-epimerase | UDP-N-acetylglucosamine <-> UDP-N-acetyl-D-galactosamine | cytosol | 5.1.3.2, 5.1.3.7 | 1122147_._3_._peg_._740 | -
UDP-N-acetyl-D-glucosamine 2-epimerase | UDP-N-acetylglucosamine <-> UDP-N-acetyl-D-mannosamine | cytosol | 5.1.3.14 | 1122147_._3_._peg_._2941 | -
Phosphoenolpyruvate:UDP-N-acetyl-D-glucosamine 1-carboxyvinyl-transferase | UDP-N-acetylglucosamine + Phosphoenolpyruvate <-> Phosphate + UDP-N-acetylglucosamine enolpyruvate | cytosol | 2.5.1.7 | 1122147_._3_._peg_._1816 | -
UDP-N-acetylmuramate:NADP+ oxidoreductase | NADP + UDP-MurNAc <-> NADPH + H+ + UDP-N-acetylglucosamine enolpyruvate | cytosol | 1.1.1.158, 1.3.1.98 | 1122147_._3_._peg_._288 | -
N-Acetyl-D-glucosamine-6-phosphate amidohydrolase | H2O + N-Acetyl-D-glucosamine 6-phosphate <-> Acetate + D-Glucosamine phosphate | cytosol | 3.5.1.25 | 1122147_._3_._peg_._2383 | -
D-glucosamine-6-phosphate aminohydrolase (ketol isomerizing) | H2O + D-Glucosamine phosphate -> NH3 + D-fructose-6-phosphate | cytosol | 3.5.99.6 | 1122147_._3_._peg_._2610 | -
D-Glucosamine 1-phosphate 1,6-phosphomutase | D-Glucosamine1-phosphate <-> D-Glucosamine phosphate | cytosol | 5.4.2.10 | 1122147_._3_._peg_._277 or 1122147_._3_._peg_._324 | -
UDP-glucose 4,6-hydro-lyase (UDP-4-dehydro-6-deoxy-D-glucose-forming) | UDP-glucose <-> H2O + UDP-4-oxo-6-deoxy-D-glucose | cytosol | 4.2.1.76 | 1122147_._3_._peg_._2432 | -
Acetyl-CoA:D-glucosamine-1-phosphate N-acetyltransferase | Acetyl-CoA + D-Glucosamine1-phosphate -> CoA + H+ + N-Acetyl-D-glucosamine1-phosphate | cytosol | 2.3.1.157 | 1122147_._3_._peg_._1803 and 1122147_._3_._peg_._1803 | -
ATP:D-galacturonate 1-phosphotransferase | ATP + D-Galacturonate <-> ADP + H+ + D-Galacturonate 1-phosphate | cytosol | 2.7.1.44 | 1122147_._3_._peg_._1621 | -

Genes: 1122147_._3_._peg_._2842, 1122147_._3_._peg_._2941, 1122147_._3_._peg_._740, 1122147_._3_._peg_._2599, 1122147_._3_._peg_._2383, 1122147_._3_._peg_._1342, 1122147_._3_._peg_._519, 1122147_._3_._peg_._911, 1122147_._3_._peg_._2610, 1122147_._3_._peg_._2432, 1122147_._3_._peg_._1343, 1122147_._3_._peg_._288, 1122147_._3_._peg_._1816, 1122147_._3_._peg_._1803, 1122147_._3_._peg_._1621, 1122147_._3_._peg_._277, 1122147_._3_._peg_._324, 1122147_._3_._peg_._444

Subsystem: Amino sugar and nucleotide sugar metabolism